Ubiquinone and other terpenoid-quinone biosynthesis in Amycolicicoccus subflavus (strain DSM 45089 / DQS3-9A1)
Subsystem of Path2Models BMID000000141619, a genome-scale metabolic model of Amycolicicoccus subflavus (strain DSM 45089 / DQS3-9A1). It holds 15 reactions and 20 genes.
The model assigns no subsystems; reactions are grouped by the KEGG pathway of their KEGG reaction, so a group may be only a fragment of its pathway. Arrows are two-way because the pipeline did not curate directions.

- H2O + 1,4-dihydroxy-2-naphthoyl-CoA(4-) <-> H(+) + 4-(2'-carboxyphenyl)-4-oxobutyryl-CoA in the intracellular. 4-(2-carboxyphenyl)-4-oxobutanoyl-CoA dehydratase (cyclizing) (EC 4.1.3.36), encoded by AS9A_0380 or MetaCyc_GH9R_389_MONOMER. KEGG R07263.
- diphosphate(3-) + AMP + 4-(2'-carboxyphenyl)-4-oxobutyryl-CoA <-> CoA + 2-succinatobenzoate + ATP in the intracellular. O-Succinylbenzoate:CoA ligase (AMP-forming) (EC 6.2.1.26), encoded by AS9A_0376 or MetaCyc_GH9R_2226_MONOMER. KEGG R04030.
- 2-succinatobenzoate + H2O <-> (1R,6R)-2-(3-carboxylatopropanoyl)-6-hydroxycyclohexa-2,4-diene-1-carboxylate in the intracellular. (1R,6R)-6-hydroxy-2-succinylcyclohexa-2,4-diene-1-carboxylate hydrolyase (2-succinylbenzoate-forming) (EC 4.2.1.113), encoded by AS9A_0383 or MetaCyc_GH9R_392_MONOMER. KEGG R04031.
- (1R,6R)-2-(3-carboxylatopropanoyl)-6-hydroxycyclohexa-2,4-diene-1-carboxylate + pyruvate <-> 2-succinyl-5-enolpyruvyl-6-hydroxy-3-cyclohexene-1-carboxylate in the intracellular. 2-succinyl-6-hydroxy-2,4-cyclohexadiene-1-carboxylate synthase (EC 4.2.99.20), encoded by MetaCyc_GH9R_394_MONOMER. KEGG R08166.
- H(+) + 2-oxoglutarate + isochorismate(2-) <-> CO(2) + 2-succinyl-5-enolpyruvyl-6-hydroxy-3-cyclohexene-1-carboxylate in the intracellular. 2-succinyl-5-enolpyruvyl-6-hydroxy-3-cyclohexene-1-carboxylate synthase (EC 2.2.1.9), encoded by AS9A_0385 or MetaCyc_GH9R_394_MONOMER. KEGG R08165.
- CO(2) + homogentisate <-> 3-(4-hydroxyphenyl)pyruvate + dioxygen in the intracellular. 4-Hydroxyphenylpyruvate:oxygen oxidoreductase (hydroxylating,decarboxylating) (EC 1.13.11.27), encoded by AS9A_2764 or MetaCyc_GH9R_2478_MONOMER or MetaCyc_GH9R_2796_MONOMER. KEGG R02521.
- 2-oxoglutarate + L-tyrosine zwitterion <-> 3-(4-hydroxyphenyl)pyruvate + L-glutamate in the intracellular. L-tyrosine:2-oxoglutarate aminotransferase (EC 2.6.1.1, 2.6.1.5, 2.6.1.57, 2.6.1.9), encoded by AS9A_0178 or AS9A_1241 or AS9A_1439. KEGG R00734.
- 1,4-dihydroxy-2-naphthoate + all-trans-Octaprenyl diphosphate <-> diphosphate(3-) + CO(2) + 2-Demethylmenaquinone in the intracellular. all-trans-polyprenyl diphosphate:1,4-dihydroxy-2-naphthoate polyprenyltransferase (EC 2.5.1.74), encoded by AS9A_0375. KEGG R05617.
- H(+) + S-adenosyl-L-homocysteine + Menaquinone <-> S-adenosyl-L-methionine + 2-Demethylmenaquinone in the intracellular. S-adenosyl-L-methione:demethylmenaquinone methyltransferase (EC 2.1.1.163), encoded by AS9A_0388. KEGG R04993.
- H(+) + Phylloquinone + S-adenosyl-L-homocysteine <-> S-adenosyl-L-methionine + demethylphylloquinone in the intracellular. R06859 (EC 2.1.1.163), encoded by AS9A_0388. KEGG R06859.
- 1,4-dihydroxy-2-naphthoate + Phytyl diphosphate <-> diphosphate(3-) + CO(2) + demethylphylloquinone in the intracellular. R06858 (EC 2.5.1.-), encoded by AS9A_0375. KEGG R06858.
- S-adenosyl-L-homocysteine + 2-Polyprenyl-3-methyl-6-methoxy-1,4-benzoquinone <-> S-adenosyl-L-methionine + 2-Polyprenyl-6-methoxy-1,4-benzoquinone in the intracellular. R08774 (EC 2.1.1.201), encoded by AS9A_0388. KEGG R08774.
- H(+) + S-adenosyl-L-homocysteine + 2-Octaprenyl-3-methyl-6-methoxy-1,4-benzoquinone <-> S-adenosyl-L-methionine + 6-methoxy-2-octaprenyl-1,4-benzoquinone in the intracellular. methyltransferase (EC 2.1.1.163, 2.1.1.201), encoded by AS9A_0388. KEGG R04990.
- chorismate(2-) <-> isochorismate(2-) in the intracellular. chorismate hydroxymutase (EC 5.4.4.2, 5.4.99.6), encoded by AS9A_0137 or AS9A_4117 or MetaCyc_GH9R_140_MONOMER or MetaCyc_GH9R_4156_MONOMER. KEGG R01717.
- H2O + 1,4-dihydroxy-2-naphthoyl-CoA(4-) <-> H(+) + CoA + 1,4-dihydroxy-2-naphthoate in the intracellular. 1,4-dihydroxy-2-naphthoyl-CoA hydrolase (EC 3.1.2.28), no gene assigned. KEGG R07262.

Genes: AS9A_0380, MetaCyc_GH9R_389_MONOMER, AS9A_0376, MetaCyc_GH9R_2226_MONOMER, AS9A_0383, MetaCyc_GH9R_392_MONOMER, AS9A_0385, MetaCyc_GH9R_394_MONOMER, AS9A_0137, AS9A_4117, MetaCyc_GH9R_140_MONOMER, MetaCyc_GH9R_4156_MONOMER, AS9A_2764, MetaCyc_GH9R_2478_MONOMER, MetaCyc_GH9R_2796_MONOMER, AS9A_0388, AS9A_0375, AS9A_0178, AS9A_1241, AS9A_1439